Pathway: Glycine, serine and threonine metabolism - Bacillus sp. A260
KEGG pathway baaz00260
Organism: Bacillus sp. A260 (Prokaryotes > Bacteria > Bacilli > Bacillus)
The steps and any description are KEGG's general ones. This genome's genes are matched to them by orthology.
Only part of this genome's gene assignments is listed here.
Class: Metabolism > Amino acid metabolism

Serine is derived from 3-phospho-D-glycerate, an intermediate of glycolysis, and glycine is derived from serine. Threonine is an essential amino acid, which animals cannot synthesize. In bacteria and plants, threonine is derived from aspartate.

Threonine biosynthesis, aspartate => homoserine => threonine (module M00018, partly present)
1. L-Aspartate => 4-Phospho-L-aspartate. ATP + L-Aspartate <=> ADP + 4-Phospho-L-aspartate (R00480, EC 2.7.2.4). Catalysed by aspartate kinase: dapG (GD442_18005).
2. 4-Phospho-L-aspartate => L-Aspartate 4-semialdehyde. Reaction R02291.
3. L-Aspartate 4-semialdehyde <=> L-Homoserine. Reaction R01773 or R01775.
4. L-Homoserine => O-Phospho-L-homoserine. ATP + L-Homoserine <=> ADP + O-Phospho-L-homoserine (R01771, EC 2.7.1.39). Catalysed by homoserine kinase: thrB (GD442_09275).
5. O-Phospho-L-homoserine => L-Threonine. O-Phospho-L-homoserine + H2O <=> L-Threonine + Orthophosphate (R01466, EC 4.2.3.1). Catalysed by threonine synthase: thrC (GD442_09270).

Glycine cleavage system (module M00621, partly present)
1. Glycine + Lipoylprotein => [Protein]-S8-aminomethyldihydrolipoyllysine + CO2. Reaction R03425.
2. [Protein]-S8-aminomethyldihydrolipoyllysine + Tetrahydrofolate <=> Dihydrolipoylprotein + 5,10-Methylenetetrahydrofolate + Ammonia (R04125, EC 2.1.2.10). Catalysed by glycine cleavage system T protein (aminomethyltransferase): gcvT (GD442_20425).
3. Dihydrolipoylprotein => Lipoylprotein. Dihydrolipoylprotein + NAD+ <=> Lipoylprotein + NADH + H+ (R03815, EC 1.8.1.4). Catalysed by dihydrolipoyl dehydrogenase: lpdA (GD442_12980), lpdA (GD442_19115), lpdA (GD442_20100).
4. From the substrate of step 2: Glycine + Tetrahydrofolate => Ammonia + 5,10-Methylenetetrahydrofolate. Glycine + Tetrahydrofolate + NAD+ <=> 5,10-Methylenetetrahydrofolate + Ammonia + CO2 + NADH + H+ (R01221, EC 1.4.1.27). Catalysed by dihydrolipoyl dehydrogenase: lpdA; glycine cleavage system T protein (aminomethyltransferase): gcvT; glycine cleavage system H protein: gcvH (GD442_24510).

Further reactions
L-Aspartate 4-semialdehyde => L-2,4-Diaminobutanoate. L-Glutamate + L-Aspartate 4-semialdehyde <=> 2-Oxoglutarate + L-2,4-Diaminobutanoate (R06977, EC 2.6.1.76). Catalysed by diaminobutyrate-2-oxoglutarate transaminase: ectB (GD442_15305).
Glycine <=> L-Serine. 5,10-Methylenetetrahydrofolate + Glycine + H2O <=> Tetrahydrofolate + L-Serine (R00945, EC 2.1.2.1). Catalysed by glycine hydroxymethyltransferase: glyA (GD442_25960).
L-Serine => Pyruvate. L-Serine <=> Pyruvate + Ammonia (R00220, EC 4.3.1.19). Catalysed by threonine dehydratase: ilvA (GD442_08745), tdcB (GD442_11490).
3-Phosphonooxypyruvate <=> O-Phospho-L-serine. O-Phospho-L-serine + 2-Oxoglutarate <=> 3-Phosphonooxypyruvate + L-Glutamate (R04173, EC 2.6.1.52). Catalysed by phosphoserine aminotransferase: serC (GD442_15350).
Glycine => 5-Aminolevulinate. Succinyl-CoA + Glycine <=> 5-Aminolevulinate + CoA + CO2 (R00830, EC 2.3.1.37). Catalysed by 5-aminolevulinate synthase: hemA (GD442_27110).
L-Threonine => 2-Oxobutanoate. L-Threonine <=> 2-Oxobutanoate + Ammonia (R00996, EC 4.3.1.19). Catalysed by threonine dehydratase: ilvA, tdcB.
L-Serine => L-Tryptophan. L-Serine + Indoleglycerol phosphate <=> L-Tryptophan + D-Glyceraldehyde 3-phosphate + H2O (R02722, EC 4.2.1.20). Catalysed by tryptophan synthase alpha chain: trpA (GD442_06120).
2-Phospho-D-glycerate <=> 3-Phospho-D-glycerate (R01518, EC 5.4.2.12). Catalysed by 2,3-bisphosphoglycerate-independent phosphoglycerate mutase: gpmI (GD442_25065).
